Porphyrin and chlorophyll metabolism in Gardnerella vaginalis
Subsystem of 2702.176 (emmamglass/bacterialvaginosis_interactions), a genome-scale metabolic model of Gardnerella vaginalis. It holds 8 reactions and 9 genes.
The model file names no subsystems; reactions are grouped by the subsystem or pathway that their identifiers have in BiGG, VMH, KEGG or MetaCyc, so a group may be only a fragment of its pathway.
The model names genes by KEGG entries, such as bpsa:BBU_1201. These are probably homologs, not this organism's own genes.

reaction | equation | compartment | EC | gene rule | PMID
CobT | Nicotinate ribonucleotide + Dimethylbenzimidazole ⇌ Niacin + alpha-Ribazole 5'-phosphate + H+ | cytosol | 2.4.2.21 | bpsa:BBU_1201 | -
Anaerobic Cobalt Chelatase | Co2+ + Sirohydrochlorin ⇌ Cobalt-precorrin 2 + 2 H+ | cytosol | 4.99.1.3 | kal:KALB_1452 | -
S-Adenosyl-L-Methionine:Cobalt-Precorrin-5B (C1)-Methyltransferase | S-Adenosyl-L-methionine + Cobalt-precorrin 5B ⇌ S-Adenosyl-homocysteine + Cobalt-precorrin 6 + H+ | cytosol | 2.1.1.195 | fpra:CG447_11805 or pth:PTH_0951 | -
Coproporphyrinogen-Iii:S-Adenosyl-L-Methionine Oxidoreductase(Decarboxylating) | CoproporphyrinogenIII + 2 S-Adenosyl-L-methionine ⇌ ProtoporphyrinogenIX + 2 5'-Deoxyadenosine + 2 CO2 + 2 L-Methionine | cytosol | 1.3.98.3, 1.3.99.22 | dfo:Dform_00671 | -
Protoporphyrinogen Oxidase | 3 O2 + ProtoporphyrinogenIX ⇌ 3 H2O2 + Protoporphyrin | cytosol | 1.3.3.4 | - | -
Magnesium-protoporphyrin IX chelatase | Mg + Protoporphyrin + H2O + ATP ⇌ Mg-protoporphyrin IX + ADP + Phosphate + 3 H+ | cytosol | 6.6.1.1 | ssan:NX02_18490 or mka:MK0192 | -
(S)-4-Amino-5-oxopentanoate 4,5-aminomutase | L-Glutamate1-semialdehyde ⇌ 5-Aminolevulinate | cytosol | 5.4.3.8 | ckp:ckrop_1905 | -
adenosylcobyric acid synthase (glutamine-hydrolysing) | Adenosyl cobyrinate diamide + 4 H2O + 4 ATP + 4 L-Glutamine ⇌ Adenosylcobyric acid + 4 ADP + 4 Phosphate + 4 L-Glutamate + 4 H+ | cytosol | 6.3.5.10 | dor:Desor_2793 | -

Genes: bpsa:BBU_1201, ssan:NX02_18490, mka:MK0192, kal:KALB_1452, fpra:CG447_11805, pth:PTH_0951, dfo:Dform_00671, ckp:ckrop_1905, dor:Desor_2793